Cardiolipin Biosynthesis CL(a-13:0/i-19:0/a-15:0/i-14:0) (SMP0047557, PW048463)

Organism: Homo sapiens
Category: Disease

Description
Cardiolipin (CL) is an important component of the inner mitochondrial membrane where it constitutes about 20% of the total lipid composition. It is essential for the optimal function of numerous enzymes that are involved in mitochondrial energy metabolism. (Wikipedia) Cardiolipin biosynthesis occurs mainly in the mitochondria, but there also exists an alternative synthesis route for CDP-diacylglycerol that takes place in the endoplasmic reticulum. This second route may supplement this pathway. All membrane-localized enzymes are coloured dark green in the image. First, dihydroxyacetone phosphate (or glycerone phosphate) from glycolysis is used by the cytosolic enzyme glycerol-3-phosphate dehydrogenase [NAD(+)] to synthesize sn-glycerol 3-phosphate. Second, the mitochondrial outer membrane enzyme glycerol-3-phosphate acyltransferase esterifies an acyl-group to the sn-1 position of sn-glycerol 3-phosphate to form 1-acyl-sn-glycerol 3-phosphate (lysophosphatidic acid or LPA). Third, the enzyme 1-acyl-sn-glycerol-3-phosphate acyltransferase converts LPA into phosphatidic acid (PA or 1,2-diacyl-sn-glycerol 3-phosphate) by esterifying an acyl-group to the sn-2 position of the glycerol backbone. PA is then transferred to the inner mitochondrial membrane to continue cardiolipin synthesis. Fourth, magnesium-dependent phosphatidate cytidylyltransferase catalyzes the conversion of PA into CDP-diacylglycerol. Fifth, CDP-diacylglycerol--glycerol-3-phosphate 3-phosphatidyltransferase synthesizes phosphatidylglycerophosphate (PGP). Sixth, phosphatidylglycerophosphatase and protein-tyrosine phosphatase dephosphorylates PGP to form phosphatidylglycerol (PG). Last, cardiolipin synthase catalyzes the synthesis of cardiolipin by transferring a phosphatidyl group from a second CDP-diacylglycerol to PG. It requires a divalent metal cation cofactor. Newly synthesized cardiolipins undergo remodeling, a process carried out by the enzyme tafazzin. A mutated tafazzin gene disrupts this post-synthetic remodeling and causes Barth syndrome (BTHS), an X-linked human disease (PMID: 16973164). BTHS patients seem to lack acyl specificity and consequently, many potential cardiolipin species can exist (PMID: 16226238).

Proteins
Phosphatidate cytidylyltransferase 2 (CDS2, O95674); Cardiolipin synthase (CRLS1, Q9UJA2); CDP-diacylglycerol--glycerol-3-phosphate 3-phosphatidyltransferase, mitochondrial (PGS1, Q32NB8); Glycerol-3-phosphate acyltransferase 1, mitochondrial (GPAM, Q9HCL2); Glycerol-3-phosphate dehydrogenase [NAD(+)], cytoplasmic (GPD1, P21695); Phosphatidylglycerophosphatase and protein-tyrosine phosphatase 1 (PTPMT1, Q8WUK0); 1-acyl-sn-glycerol-3-phosphate acyltransferase epsilon (AGPAT5, Q9NUQ2)

Metabolites
Anteisotridecanoyl-CoA; CDP-DG(a-13:0/i-19:0); CDP-DG(a-15:0/i-14:0); CL(a-13:0/i-19:0/a-15:0/i-14:0); Coenzyme A; Cytidine monophosphate; Cytidine triphosphate; Dihydroxyacetone phosphate; Glycerol 3-phosphate; Hydrogen Ion; Isononadecanoyl-CoA; LPA(a-13:0/0:0); NAD; NADH; PA(a-13:0/i-19:0); PG(a-13:0/i-19:0); PGP(a-13:0/i-19:0); Phosphate; Pyrophosphate; Water

Reactions and transport
1. NADH + Dihydroxyacetone phosphate + Hydrogen Ion => NAD + Glycerol 3-phosphate; enzyme: Glycerol-3-phosphate dehydrogenase [NAD(+)], cytoplasmic (GPD1)
2. Anteisotridecanoyl-CoA + Glycerol 3-phosphate => Coenzyme A + LPA(a-13:0/0:0); enzyme: Glycerol-3-phosphate acyltransferase 1, mitochondrial (GPAM)
3. LPA(a-13:0/0:0) + Isononadecanoyl-CoA => Coenzyme A + PA(a-13:0/i-19:0); enzyme: 1-acyl-sn-glycerol-3-phosphate acyltransferase epsilon (AGPAT5)
4. Cytidine triphosphate + PA(a-13:0/i-19:0) => CDP-DG(a-13:0/i-19:0) + Pyrophosphate; enzyme: Phosphatidate cytidylyltransferase 2 (CDS2); EC 2.7.7.41
5. CDP-DG(a-13:0/i-19:0) + Glycerol 3-phosphate => Cytidine monophosphate + PGP(a-13:0/i-19:0); enzyme: CDP-diacylglycerol--glycerol-3-phosphate 3-phosphatidyltransferase, mitochondrial (PGS1); EC 2.7.8.5
6. Water + PGP(a-13:0/i-19:0) => PG(a-13:0/i-19:0) + Phosphate; enzyme: Phosphatidylglycerophosphatase and protein-tyrosine phosphatase 1 (PTPMT1)
7. PG(a-13:0/i-19:0) + CDP-DG(a-15:0/i-14:0) => Cytidine monophosphate + CL(a-13:0/i-19:0/a-15:0/i-14:0); enzyme: Cardiolipin synthase (CRLS1)

Linked pathways
Glycolysis via Dihydroxyacetone phosphate

References
PMID 16678169, PMID 21173190, PMID 22409430, PMID 18238778, PMID 16460752, PMID 24549054, PMID 7772607, PMID 14702039, PMID 17974005